A KEGG organism pathway
Organism: Corynebacterium endometrii (Prokaryotes > Bacteria > Actinomycetota > Corynebacterium)
The steps and any description are KEGG's general ones. This genome's genes are matched to them by orthology.

Reaction sequence 1
1. D-Fructose 6-phosphate => D-Glucosamine 6-phosphate. L-Glutamine + D-Fructose 6-phosphate <=> L-Glutamate + D-Glucosamine 6-phosphate (R00768, EC 2.6.1.16). Catalysed by glutamine---fructose-6-phosphate transaminase (isomerizing): glmS (CENDO_02225).
2. D-Glucosamine 6-phosphate => alpha-D-Glucosamine 1-phosphate. alpha-D-Glucosamine 1-phosphate <=> D-Glucosamine 6-phosphate (R02060, EC 5.4.2.10). Catalysed by phosphoglucosamine mutase: glmM (CENDO_02200).
3. alpha-D-Glucosamine 1-phosphate => N-Acetyl-alpha-D-glucosamine 1-phosphate. Acetyl-CoA + alpha-D-Glucosamine 1-phosphate <=> CoA + N-Acetyl-alpha-D-glucosamine 1-phosphate (R05332, EC 2.3.1.157). Catalysed by bifunctional UDP-N-acetylglucosamine pyrophosphorylase / glucosamine-1-phosphate N-acetyltransferase: glmU (CENDO_03995).
4. N-Acetyl-alpha-D-glucosamine 1-phosphate => UDP-N-acetyl-alpha-D-glucosamine. UTP + N-Acetyl-alpha-D-glucosamine 1-phosphate <=> Diphosphate + UDP-N-acetyl-alpha-D-glucosamine (R00416, EC 2.7.7.23). Catalysed by bifunctional UDP-N-acetylglucosamine pyrophosphorylase / glucosamine-1-phosphate N-acetyltransferase: glmU.
5. UDP-N-acetyl-alpha-D-glucosamine => UDP-N-acetyl-3-(1-carboxyvinyl)-D-glucosamine. Phosphoenolpyruvate + UDP-N-acetyl-alpha-D-glucosamine <=> UDP-N-acetyl-3-(1-carboxyvinyl)-D-glucosamine + Orthophosphate (R00660, EC 2.5.1.7). Catalysed by UDP-N-acetylglucosamine 1-carboxyvinyltransferase: murA (CENDO_09350).
6. UDP-N-acetyl-3-(1-carboxyvinyl)-D-glucosamine => UDP-N-acetylmuramate. UDP-N-acetylmuramate + NAD+ <=> UDP-N-acetyl-3-(1-carboxyvinyl)-D-glucosamine + NADH + H+ (R03191, EC 1.3.1.98). Catalysed by UDP-N-acetylmuramate dehydrogenase: murB (CENDO_01470). Alternatively: UDP-N-acetylmuramate + NADP+ <=> UDP-N-acetyl-3-(1-carboxyvinyl)-D-glucosamine + NADPH + H+ (R03192, EC 1.3.1.98). Catalysed by UDP-N-acetylmuramate dehydrogenase: murB.

Reaction sequence 2
1. alpha-D-Glucose => alpha-D-Glucose 6-phosphate. ATP + alpha-D-Glucose <=> ADP + alpha-D-Glucose 6-phosphate (R01786, EC 2.7.1.2). Catalysed by glucokinase: glcK (CENDO_06720), glkA (CENDO_07745). Alternatively: Polyphosphate + alpha-D-Glucose <=> Polyphosphate + alpha-D-Glucose 6-phosphate (R02189, EC 2.7.1.63). Catalysed by polyphosphate glucokinase: ppgK (CENDO_06535).
2. alpha-D-Glucose 6-phosphate => D-Glucose 1-phosphate. D-Glucose 1-phosphate <=> alpha-D-Glucose 6-phosphate (R00959, EC 5.4.2.2). Catalysed by phosphoglucomutase: pgm (CENDO_09310).
3. D-Glucose 1-phosphate => UDP-glucose. UTP + D-Glucose 1-phosphate <=> Diphosphate + UDP-glucose (R00289, EC 2.7.7.9). Catalysed by UTP--glucose-1-phosphate uridylyltransferase: gtaB (CENDO_03740).

Reaction sequence 3
1. D-Glucose 1-phosphate => dTDP-glucose. dTTP + D-Glucose 1-phosphate <=> Diphosphate + dTDP-glucose (R02328, EC 2.7.7.24). Catalysed by glucose-1-phosphate thymidylyltransferase: rmlA (CENDO_01360).
2. dTDP-glucose => dTDP-4-oxo-6-deoxy-D-glucose. dTDP-glucose <=> dTDP-4-oxo-6-deoxy-D-glucose + H2O (R06513, EC 4.2.1.46). Catalysed by dTDP-glucose 4,6-dehydratase: rmlB (CENDO_01370).
3. dTDP-4-oxo-6-deoxy-D-glucose <=> dTDP-4-dehydro-beta-L-rhamnose (R06514, EC 5.1.3.13). Catalysed by dTDP-4-dehydrorhamnose 3,5-epimerase/reductase: rfbC (CENDO_01365).
4. dTDP-4-dehydro-beta-L-rhamnose => dTDP-L-rhamnose. dTDP-L-rhamnose + NADP+ <=> dTDP-4-dehydro-beta-L-rhamnose + NADPH + H+ (R02777, EC 1.1.1.133). Catalysed by dTDP-4-dehydrorhamnose 3,5-epimerase/reductase: rfbC.

Reaction sequence 4
1. D-Fructose 6-phosphate <=> D-Mannose 6-phosphate. D-Mannose 6-phosphate <=> D-Fructose 6-phosphate (R00772, EC 5.3.1.8). Catalysed by mannose-6-phosphate isomerase: manA (CENDO_02885).
2. D-Mannose 6-phosphate <=> D-Mannose 1-phosphate (R01818, EC 5.4.2.8). Catalysed by phosphomannomutase: CENDO_01750, algC (CENDO_02850).
3. D-Mannose 1-phosphate => GDP-mannose. GTP + D-Mannose 1-phosphate <=> Diphosphate + GDP-mannose (R00885, EC 2.7.7.13). Catalysed by mannose-1-phosphate guanylyltransferase: hddC (CENDO_02830).

Reaction sequence 5
1. UDP-glucose <=> UDP-alpha-D-galactose (R00291, EC 5.1.3.2). Catalysed by UDP-glucose 4-epimerase: galE2 (CENDO_06585).
2. UDP-alpha-D-galactose <=> UDP-alpha-D-galactofuranose (R00505, EC 5.4.99.9). Catalysed by UDP-galactopyranose mutase: glf (CENDO_10640).

Further reactions
- UDP-glucose => UDP-glucuronate. UDP-glucose + H2O + 2 NAD+ <=> UDP-glucuronate + 2 NADH + 2 H+ (R00286, EC 1.1.1.22). Catalysed by UDPglucose 6-dehydrogenase: tuaD (CENDO_08160).
- alpha-D-Galactose => alpha-D-Galactose 1-phosphate. ATP + alpha-D-Galactose <=> ADP + alpha-D-Galactose 1-phosphate (R01092, EC 2.7.1.6). Catalysed by galactokinase: CENDO_08080.
- D-Glucose 1-phosphate => ADP-glucose. ATP + D-Glucose 1-phosphate <=> Diphosphate + ADP-glucose (R00948, EC 2.7.7.27). Catalysed by glucose-1-phosphate adenylyltransferase: glgC1 (CENDO_03150), glgC2 (CENDO_04465).
- alpha-D-Glucose 6-phosphate <=> D-Fructose 6-phosphate (R13199, EC 5.3.1.9). Catalysed by glucose-6-phosphate isomerase: pgi (CENDO_03600).
- UDP-glucose => UDP-6-sulfoquinovose. UDP-glucose + Sulfite <=> UDP-6-sulfoquinovose + H2O (R05775, EC 3.13.1.1). Catalysed by UDP-sulfoquinovose synthase: galE1 (CENDO_03890).
- UDP-L-arabinose <=> UDP-L-arabinofuranose (R09009, EC 5.4.99.9). Catalysed by UDP-galactopyranose mutase: glf.

Name of this pathway: Biosynthesis of nucleotide sugars - Corynebacterium endometrii
KEGG pathway cee01250
Class: Pathway map

Modules complete in this genome
- UDP-Glc biosynthesis, Glc => UDP-Glc (M00549)
- dTDP-L-Rha biosynthesis, Glc-1P => dTDP-L-Rha (M00793)
- UDP-GlcNAc biosynthesis, prokaryotes, Fru-6P => UDP-GlcNAc (M00909)
- UDP-MurNAc biosynthesis, Fru-6P => UDP-MurNAc (M00995)
- UDP-Galf biosynthesis, UDP-Glc => UDP-Galf (M01004)
- GDP-Man biosynthesis, Fru-6P => GDP-Man (M01000)
